One subsystem of blankName (saracardoso/Metabolic_Models), a genome-scale metabolic model of Homo sapiens: 6 reactions and 7 genes.

- PC-LD pool + retinol -> 2-lysolecithin pool + retinyl-ester in the cytosol. Lecithin Retinol Acyltransferase, encoded by LRAT. PMID 14596594, 1503811, 15474300.
- 11-cis-retinol + PC-LD pool -> 2-lysolecithin pool + retinyl-ester in the cytosol. Lecithin Retinol Acyltransferase (11-Cis) (EC 1.14.14.1), no gene assigned. PMID 1503811. Closed in the default model.
- 9-cis-retinol + PC-LD pool -> 2-lysolecithin pool + Fatty Acid 9-Cis-Retinol in the cytosol. Lecithin Retinol Acyltransferase (9-Cis) (EC 5.4.99.7), no gene assigned. PMID 1503811. Closed in the default model.
- 9-cis-retinol + NADP+ -> 9-cis-retinal + H+ + NADPH in the cytosol. Retinol Dehydrogenase (9-Cis, NADPH) (EC 1.1.1.105), encoded by RDH11 or RDH8 or RDH12 or RDH13 or SDR16C5 or RDH14. PMID 12226107, 12372410, 12435598, 1503811, 15258582, 15322982. Closed in the default model.
- 9-cis-retinal + H+ + NADPH + O2 -> 4-OH-retinal + H2O + NADP+ in the cytosol. RE1906C (EC 2.5.1.18), no gene assigned. PMID 9647871. Closed in the default model.
- 11-cis-retinal + H+ + NADPH + O2 -> 4-OH-9-cis-retinal + H2O + NADP+ in the cytosol. RE1905C (EC 2.5.1.18), no gene assigned. PMID 9647871. Closed in the default model.

Subsystem: Vitamin A metabolism